A KEGG organism pathway
Organism: Propionibacterium freudenreichii subsp. freudenreichii DSM 20271 (Prokaryotes > Bacteria > Actinomycetota > Propionibacterium) (part 4 of 6)
Projected from a reference pathway through KEGG orthologs, so not all of it need apply to this organism.

Further reactions
- Dethiobiotin <=> Biotin. Dethiobiotin + Sulfur donor + 2 S-Adenosyl-L-methionine + 2 e- + 2 H+ <=> Biotin + 2 L-Methionine + 2 5'-Deoxyadenosine (R01078, EC 2.8.1.6). Catalysed by biotin synthase: RM25_1172.
- L-Threonine <=> 2-Oxobutanoate. L-Threonine <=> 2-Oxobutanoate + Ammonia (R00996, EC 4.3.1.19). Catalysed by threonine dehydratase: RM25_0352.
- S-Ribosyl-L-homocysteine <=> L-Homocysteine. S-Ribosyl-L-homocysteine <=> (S)-4,5-Dihydroxypentane-2,3-dione + L-Homocysteine (R01291, EC 4.4.1.21). Catalysed by S-ribosylhomocysteine lyase: RM25_1073.
- Ammonia <=> L-Glutamine. ATP + L-Glutamate + Ammonia <=> ADP + Orthophosphate + L-Glutamine (R00253, EC 6.3.1.2). Catalysed by glutamine synthetase: RM25_1513, RM25_1519.
- Very-long-chain acyl-CoA <=> Very-long-chain alpha-carboxyacyl-CoA. ATP + Very-long-chain acyl-CoA + HCO3- <=> ADP + Orthophosphate + Very-long-chain alpha-carboxyacyl-CoA (R13256, EC 6.4.1.-). Catalysed by acetyl-CoA/propionyl-CoA/long-chain acyl-CoA carboxylase, biotin carboxylase, biotin carboxyl carrier protein: RM25_0676; propionyl-CoA/long-chain acyl-CoA carboxylase carboxyl transferase subunit: RM25_0683.
- (2R)-3-Sulfolactate <=> 3-Sulfopyruvate. (2R)-3-Sulfolactate + NAD+ <=> 3-Sulfopyruvate + NADH + H+ (R07136, EC 1.1.1.37). Catalysed by malate dehydrogenase: RM25_0648.
- L-Aspartate <=> beta-Alanine. L-Aspartate <=> beta-Alanine + CO2 (R00489, EC 4.1.1.15). Catalysed by glutamate decarboxylase: RM25_2222.
- 3-Oxopropanoate <=> Acetyl-CoA. 3-Oxopropanoate + CoA + NAD+ <=> Acetyl-CoA + CO2 + NADH + H+ (R00705, EC 1.2.1.18, 1.2.1.27). Catalysed by malonate-semialdehyde dehydrogenase (acetylating) / methylmalonate-semialdehyde dehydrogenase: RM25_1818.
- 3-Oxopropanoate <=> Acetyl-CoA. 3-Oxopropanoate + CoA + NADP+ <=> Acetyl-CoA + CO2 + NADPH + H+ (R00706, EC 1.2.1.18). Catalysed by malonate-semialdehyde dehydrogenase (acetylating) / methylmalonate-semialdehyde dehydrogenase: RM25_1818.
- O-Phospho-L-homoserine <=> L-Threonine. O-Phospho-L-homoserine + H2O <=> L-Threonine + Orthophosphate (R01466, EC 4.2.3.1). Catalysed by threonine synthase: RM25_0789.
- L-Xylulose 5-phosphate <=> L-Ribulose 5-phosphate. L-Ribulose 5-phosphate <=> L-Xylulose 5-phosphate (R03244, EC 5.1.3.22). Catalysed by L-ribulose-5-phosphate 3-epimerase: RM25_0116.
- L-Ribulose 5-phosphate <=> D-Xylulose 5-phosphate (R05850, EC 5.1.3.4). Catalysed by L-ribulose-5-phosphate 4-epimerase: RM25_0619, RM25_0743.
- L-Serine <=> Pyruvate. L-Serine <=> Pyruvate + Ammonia (R00220, EC 4.3.1.17, 4.3.1.19). Catalysed by L-serine dehydratase: RM25_1766; threonine dehydratase: RM25_0352.
- 3-Aminopropanal <=> beta-Alanine. 3-Aminopropanal + NAD+ + H2O <=> beta-Alanine + NADH + H+ (R00904, EC 1.2.1.3). Catalysed by aldehyde dehydrogenase (NAD+): RM25_1838.
- 1D-myo-Inositol 3-phosphate <=> myo-Inositol. 1D-myo-Inositol 3-phosphate + H2O <=> myo-Inositol + Orthophosphate (R01187, EC 3.1.3.25). Catalysed by myo-inositol-1(or 4)-monophosphatase: RM25_0257.
- alpha-D-Galactose <=> alpha-D-Galactose 1-phosphate. ATP + alpha-D-Galactose <=> ADP + alpha-D-Galactose 1-phosphate (R01092, EC 2.7.1.6). Catalysed by galactokinase: RM25_1669, RM25_1873.
- 1-Acyl-sn-glycerol 3-phosphate <=> Phosphatidate. Phosphatidate + CoA <=> 1-Acyl-sn-glycerol 3-phosphate + Acyl-CoA (R02241, EC 2.3.1.51). Catalysed by 1-acyl-sn-glycerol-3-phosphate acyltransferase: RM25_0076, RM25_1490, RM25_1491.
- 2,5-Dioxopentanoate <=> 2-Oxoglutarate. 2,5-Dioxopentanoate + NADP+ + H2O <=> 2-Oxoglutarate + NADPH + H+ (R00264, EC 1.2.1.3). Catalysed by aldehyde dehydrogenase (NAD+): RM25_1838.
- (S)-1-Pyrroline-5-carboxylate <=> L-Proline. L-Proline + NAD+ <=> (S)-1-Pyrroline-5-carboxylate + NADH + H+ (R01248, EC 1.5.1.2). Catalysed by pyrroline-5-carboxylate reductase: RM25_1915.
- Prephenate <=> L-Arogenate. Oxaloacetate + L-Arogenate <=> L-Aspartate + Prephenate (R01731, EC 2.6.1.57). Catalysed by aromatic-amino-acid transaminase: RM25_1226.
- Phosphatidate <=> CDP-diacylglycerol. CTP + Phosphatidate <=> Diphosphate + CDP-diacylglycerol (R01799, EC 2.7.7.41). Catalysed by phosphatidate cytidylyltransferase: RM25_1395.
- Fe-coproporphyrin III <=> Heme. Fe-coproporphyrin III + 2 S-Adenosyl-L-methionine <=> Heme + 2 CO2 + 2 5'-Deoxyadenosine + 2 L-Methionine (R12002, EC 1.3.98.6). Catalysed by AdoMet-dependent heme synthase: RM25_1802.
- L-Arogenate <=> L-Phenylalanine. L-Arogenate <=> L-Phenylalanine + H2O + CO2 (R00691, EC 4.2.1.51). Catalysed by prephenate dehydratase: RM25_0142.
- Betaine aldehyde <=> Betaine. Betaine aldehyde + NAD+ + H2O <=> Betaine + NADH + 2 H+ (R02565, EC 1.2.1.8). Catalysed by betaine-aldehyde dehydrogenase: RM25_0188.
- Betaine aldehyde <=> Betaine. Betaine aldehyde + NADP+ + H2O <=> Betaine + NADPH + 2 H+ (R02566, EC 1.2.1.8). Catalysed by betaine-aldehyde dehydrogenase: RM25_0188.
- Nitrate <=> Nitrite. Nitrate + Hydroquinone <=> Nitrite + Quinone + H2O (R09497, EC 1.7.5.1). Catalysed by nitrate reductase / nitrite oxidoreductase, alpha subunit: RM25_2048; nitrate reductase / nitrite oxidoreductase, beta subunit: RM25_2051; nitrate reductase gamma subunit: RM25_2053.
- Hexadecanoic acid <=> Palmitoyl-CoA. ATP + Hexadecanoic acid + CoA <=> AMP + Palmitoyl-CoA + Diphosphate (R01280, EC 6.2.1.3). Catalysed by long-chain-fatty-acid---CoA ligase: RM25_0100, RM25_0770.
- Ubiquinone + NADH + H+ => Ubiquinol + NAD+. Ubiquinone + NADH + H+ + 4 H+ <=> Ubiquinol + NAD+ + 4 H+ (R11945, EC 7.1.1.2). Catalysed by NADH-quinone oxidoreductase subunit A: RM25_0476; NADH-quinone oxidoreductase subunit B: RM25_0477; NADH-quinone oxidoreductase subunit C: RM25_0478; NADH-quinone oxidoreductase subunit D: RM25_0479; NADH-quinone oxidoreductase subunit E: RM25_0480; NADH-quinone oxidoreductase subunit F: RM25_0481; NADH-quinone oxidoreductase subunit G: RM25_0482; NADH-quinone oxidoreductase subunit H: RM25_0483; NADH-quinone oxidoreductase subunit I: RM25_0484; NADH-quinone oxidoreductase subunit J: RM25_0485; NADH-quinone oxidoreductase subunit K: RM25_0486; NADH-quinone oxidoreductase subunit L: RM25_0487; NADH-quinone oxidoreductase subunit M: RM25_0488; NADH-quinone oxidoreductase subunit N: RM25_0489.
- D-Ribose 5-phosphate <=> 5-Phospho-alpha-D-ribose 1-diphosphate. ATP + D-Ribose 5-phosphate <=> AMP + 5-Phospho-alpha-D-ribose 1-diphosphate (R01049, EC 2.7.6.1). Catalysed by ribose-phosphate pyrophosphokinase: RM25_1656, RM25_2105.
- D-Ribose 5-phosphate + D-Glyceraldehyde 3-phosphate + L-Glutamine <=> Pyridoxal phosphate. D-Ribose 5-phosphate + D-Glyceraldehyde 3-phosphate + L-Glutamine <=> Pyridoxal phosphate + L-Glutamate + 3 H2O + Orthophosphate (R10089, EC 4.3.3.6). Catalysed by pyridoxal 5'-phosphate synthase pdxS subunit: RM25_1424; pyridoxal 5'-phosphate synthase pdxT subunit: RM25_1423.
- 2-Oxoadipate <=> Glutaryl-CoA. 2-Oxoadipate + CoA + NAD+ <=> Glutaryl-CoA + CO2 + NADH + H+ (R01933, EC 1.2.1.-). Catalysed by dihydrolipoyl dehydrogenase: RM25_1087.
- Malonyl-[acyl-carrier protein] + Hexadecanoyl-[acp] <=> 3-Oxostearoyl-[acp]. Hexadecanoyl-[acp] + Malonyl-[acyl-carrier protein] <=> 3-Oxostearoyl-[acp] + Acyl-carrier protein + CO2 (R07762, EC 2.3.1.179). Catalysed by 3-oxoacyl-[acyl-carrier-protein] synthase II: RM25_1231.
- 3-Oxostearoyl-[acp] <=> (3R)-3-Hydroxyoctadecanoyl-[acyl-carrier protein]. 3-Oxostearoyl-[acp] + NADPH + H+ <=> (3R)-3-Hydroxyoctadecanoyl-[acyl-carrier protein] + NADP+ (R07763, EC 1.1.1.100). Catalysed by 3-oxoacyl-[acyl-carrier protein] reductase: RM25_1408, RM25_1409.
- Octanoic acid <=> [Lipoyl-carrier protein E2]-N6-octanoyl-L-lysine. ATP + Octanoic acid + Lipoyl-carrier protein E2 <=> [Lipoyl-carrier protein E2]-N6-octanoyl-L-lysine + AMP + Diphosphate (R12429, EC 6.3.1.20). Catalysed by lipoate---protein ligase: RM25_1125.
- Retinol <=> Retinal. Retinol + NAD+ <=> Retinal + NADH + H+ (R02124, EC 1.1.1.1). Catalysed by alcohol dehydrogenase, propanol-preferring: RM25_2232.
- CoA <=> Acyl-carrier protein. CoA + Apo-[acyl-carrier protein] <=> Adenosine 3',5'-bisphosphate + Acyl-carrier protein (R01625, EC 2.7.8.7). Catalysed by holo-[acyl-carrier protein] synthase: RM25_0589.
- Acetyl-CoA <=> Malonyl-CoA. Malonyl-CoA + Pyruvate <=> Acetyl-CoA + Oxaloacetate (R00353, EC 2.1.3.1). Catalysed by methylmalonyl-CoA carboxyltransferase 5S subunit: RM25_1795; methylmalonyl-CoA carboxyltransferase 12S subunit: RM25_1793, RM25_1794; methylmalonyl-CoA carboxyltransferase 1.3S subunit: RM25_1792.
- 3-Oxopropanoate <=> beta-Alanine. beta-Alanine + 2-Oxoglutarate <=> 3-Oxopropanoate + L-Glutamate (R00908, EC 2.6.1.19). Catalysed by 4-aminobutyrate aminotransferase: RM25_2073; 4-aminobutyrate aminotransferase / (S)-3-amino-2-methylpropionate transaminase / 5-aminovalerate transaminase: RM25_1218.
- Propanoyl-CoA <=> Propanoyl phosphate. Propanoyl-CoA + Orthophosphate <=> Propanoyl phosphate + CoA (R00921, EC 2.3.1.8). Catalysed by phosphate acetyltransferase: RM25_0079.
- Propanoyl-CoA <=> (S)-Methylmalonyl-CoA. (S)-Methylmalonyl-CoA + Pyruvate <=> Propanoyl-CoA + Oxaloacetate (R00930, EC 2.1.3.1). Catalysed by methylmalonyl-CoA carboxyltransferase 5S subunit: RM25_1795.
- Propanoyl-CoA <=> Enzyme N6-(S-propyldihydrolipoyl)lysine. Propanoyl-CoA + Enzyme N6-(dihydrolipoyl)lysine <=> CoA + Enzyme N6-(S-propyldihydrolipoyl)lysine (R10998, EC 2.3.1.168). Catalysed by 2-oxoisovalerate dehydrogenase E2 component (dihydrolipoyl transacylase): RM25_0207.
- Fumarate <=> L-Aspartate. L-Aspartate <=> Fumarate + Ammonia (R00490, EC 4.3.1.1). Catalysed by aspartate ammonia-lyase: RM25_1549, RM25_1550.
- L-Glutamate <=> L-Glutamine. L-Glutamine + H2O <=> L-Glutamate + Ammonia (R00256, EC 3.5.1.2, 6.3.5.5). Catalysed by carbamoyl-phosphate synthase large subunit: RM25_1044; carbamoyl-phosphate synthase small subunit: RM25_1043; phosphoribosylformylglycinamidine synthase subunit PurQ / glutaminase: RM25_0381.
- L-Glutamate <=> D-Glutamate (R00260, EC 5.1.1.3). Catalysed by glutamate racemase: RM25_0725.
- 2-Oxoglutarate <=> L-Glutamate. 2 L-Glutamate + NADP+ <=> L-Glutamine + 2-Oxoglutarate + NADPH + H+ (R00114, EC 1.4.1.13). Catalysed by glutamate synthase (NADPH) large chain: RM25_1005; glutamate synthase (NADPH) small chain: RM25_1006.
- Pyridoxine <=> Pyridoxine phosphate. ATP + Pyridoxine <=> ADP + Pyridoxine phosphate (R01909, EC 2.7.1.35). Catalysed by pyridoxine kinase: RM25_0772, RM25_1085.
- Hydroxypyruvate <=> 2-Hydroxy-3-oxopropanoate (R01394, EC 5.3.1.22). Catalysed by hydroxypyruvate isomerase: RM25_0102.
- L-Aspartate <=> D-Aspartate (R00491, EC 5.1.1.13). Catalysed by aspartate racemase: RM25_1552.
- Acetaldehyde <=> Acetate. Acetaldehyde + NAD+ + H2O <=> Acetate + NADH + H+ (R00710, EC 1.2.1.3). Catalysed by aldehyde dehydrogenase (NAD+): RM25_1838.
- Pyruvate <=> Acetyl phosphate. Pyruvate + Orthophosphate + Oxygen <=> Acetyl phosphate + Hydrogen peroxide + CO2 (R00207, EC 1.2.3.3). Catalysed by pyruvate oxidase: RM25_0410.
- Acetyl phosphate <=> Acetate. Acetyl phosphate + H2O <=> Acetate + Orthophosphate (R00317, EC 3.6.1.7). Catalysed by acylphosphatase: RM25_0049.
- Pyruvate <=> (R)-Lactate. (R)-Lactate + Acceptor <=> Pyruvate + Reduced acceptor (R00297, EC 1.1.99.6). Catalysed by D-lactate dehydrogenase: RM25_0399.
- Pyruvate <=> (S)-Lactate. (S)-Lactate + NAD+ <=> Pyruvate + NADH + H+ (R00703, EC 1.1.1.27). Catalysed by L-lactate dehydrogenase: RM25_0909, RM25_1035.
- Pyruvate <=> L-Cysteine. L-Cysteine + H2O <=> Hydrogen sulfide + Pyruvate + Ammonia (R00782, EC 4.4.1.13). Catalysed by cysteine-S-conjugate beta-lyase: RM25_0112.
- L-Cystine <=> Thiocysteine. L-Cystine + H2O <=> Pyruvate + Ammonia + Thiocysteine (R02408, EC 4.4.1.13). Catalysed by cysteine-S-conjugate beta-lyase: RM25_0112.
- D-Alanine <=> D-Alanyl-D-alanine. ATP + 2 D-Alanine <=> ADP + Orthophosphate + D-Alanyl-D-alanine (R01150, EC 6.3.2.4). Catalysed by D-alanine-D-alanine ligase: RM25_0870.
- Pyruvate <=> Mercaptopyruvate. Mercaptopyruvate + Thioredoxin <=> Hydrogen sulfide + Pyruvate + Thioredoxin disulfide (R03105, EC 2.8.1.2). Catalysed by thiosulfate/3-mercaptopyruvate sulfurtransferase: RM25_2221.
- 3-Sulfino-L-alanine <=> Hypotaurine. 3-Sulfino-L-alanine <=> Hypotaurine + CO2 (R02466, EC 4.1.1.15). Catalysed by glutamate decarboxylase: RM25_2222.
- Taurine <=> L-Cysteate. L-Cysteate <=> Taurine + CO2 (R01682, EC 4.1.1.15). Catalysed by glutamate decarboxylase: RM25_2222.
- Oxaloacetate <=> Phosphoenolpyruvate. Diphosphate + Oxaloacetate <=> Orthophosphate + Phosphoenolpyruvate + CO2 (R00346, EC 4.1.1.38). Catalysed by phosphoenolpyruvate carboxykinase (diphosphate): RM25_0213.
- Phosphoenolpyruvate <=> Pyruvate. Nucleoside triphosphate + Pyruvate <=> NDP + Phosphoenolpyruvate (R02320, EC 2.7.1.40). Catalysed by pyruvate kinase: RM25_1458.
- Oxaloacetate <=> L-Aspartate. L-Aspartate + H2O + Oxygen <=> Oxaloacetate + Ammonia + Hydrogen peroxide (R00357, EC 1.4.3.16). Catalysed by L-aspartate oxidase: RM25_1251, RM25_2040.
- Glyoxylate <=> Glycolate. Glycolate + NAD+ <=> Glyoxylate + NADH + H+ (R00717, EC 1.1.1.26). Catalysed by glyoxylate reductase: RM25_1546.
- 2-Oxoglutarate <=> Succinyl-CoA. 2-Oxoglutarate + CoA + NAD+ <=> Succinyl-CoA + CO2 + NADH + H+ (R08549, EC 1.2.1.105). Catalysed by dihydrolipoyl dehydrogenase: RM25_1087; multifunctional 2-oxoglutarate metabolism enzyme: RM25_1150.
- D-Glutamate <=> D-Glutamine. D-Glutamine + H2O <=> D-Glutamate + Ammonia (R01579, EC 3.5.1.2). Catalysed by phosphoribosylformylglycinamidine synthase subunit PurQ / glutaminase: RM25_0381.
- (S)-3-Hydroxyisobutyrate <=> (S)-Methylmalonate semialdehyde. (S)-3-Hydroxyisobutyrate + NAD+ <=> (S)-Methylmalonate semialdehyde + NADH + H+ (R05066, EC 1.1.1.31). Catalysed by 3-hydroxyisobutyrate dehydrogenase: RM25_1896.
- (S)-Methylmalonate semialdehyde <=> Propanoyl-CoA. (S)-Methylmalonate semialdehyde + CoA + NAD+ <=> Propanoyl-CoA + CO2 + NADH + H+ (R00935, EC 1.2.1.27). Catalysed by malonate-semialdehyde dehydrogenase (acetylating) / methylmalonate-semialdehyde dehydrogenase: RM25_1818.
- (S)-Methylmalonate semialdehyde <=> Methylmalonate. (S)-Methylmalonate semialdehyde + NAD+ + H2O <=> Methylmalonate + NADH + H+ (R03869, EC 1.2.1.3). Catalysed by aldehyde dehydrogenase (NAD+): RM25_1838.
- (S)-Methylmalonate semialdehyde <=> L-3-Aminoisobutanoate. L-3-Aminoisobutanoate + 2-Oxoglutarate <=> (S)-Methylmalonate semialdehyde + L-Glutamate (R04188, EC 2.6.1.22). Catalysed by 4-aminobutyrate aminotransferase / (S)-3-amino-2-methylpropionate transaminase / 5-aminovalerate transaminase: RM25_1218.
- 2-Methylpropanoyl-CoA <=> [Dihydrolipoyllysine-residue (2-methylpropanoyl)transferase] S-(2-methylpropanoyl)dihydrolipoyllysine. 2-Methylpropanoyl-CoA + Enzyme N6-(dihydrolipoyl)lysine <=> CoA + [Dihydrolipoyllysine-residue (2-methylpropanoyl)transferase] S-(2-methylpropanoyl)dihydrolipoyllysine (R02662, EC 2.3.1.168). Catalysed by 2-oxoisovalerate dehydrogenase E2 component (dihydrolipoyl transacylase): RM25_0207.
- D-Phenylalanine <=> Phenylpyruvate. D-Phenylalanine + H2O + Quinone <=> Phenylpyruvate + Ammonia + Hydroquinone (R01374, EC 1.4.5.1). Catalysed by D-amino-acid dehydrogenase: RM25_2065.
- Maleylpyruvate <=> 3-Fumarylpyruvate (R03868, EC 5.2.1.4). Catalysed by maleylpyruvate isomerase: RM25_1446.
- Mandelonitrile <=> Prunasin. Prunasin + H2O <=> Mandelonitrile + D-Glucose (R02558, EC 3.2.1.21). Catalysed by beta-glucosidase: RM25_0248.
- Prunasin <=> Amygdalin. Prunasin + D-Glucose <=> Amygdalin + H2O (R02985, EC 3.2.1.21). Catalysed by beta-glucosidase: RM25_0248.
- Quercetin <=> Isoquercitrin. Isoquercitrin + H2O <=> Quercetin + beta-D-Glucose (R13065, EC 3.2.1.21). Catalysed by beta-glucosidase: RM25_0248.
- 2-Deoxy-5-keto-D-gluconic acid 6-phosphate <=> 2-Deoxy-5-keto-D-gluconic acid. 2-Deoxy-5-keto-D-gluconic acid + ATP <=> 2-Deoxy-5-keto-D-gluconic acid 6-phosphate + ADP (R05661, EC 2.7.1.92). Catalysed by 5-dehydro-2-deoxygluconokinase: RM25_1814.
- D-Fructose 6-phosphate <=> D-Fructose 1,6-bisphosphate. Diphosphate + D-Fructose 6-phosphate <=> Orthophosphate + D-Fructose 1,6-bisphosphate (R00764, EC 2.7.1.90). Catalysed by diphosphate-dependent phosphofructokinase: RM25_0987; ATP-dependent phosphofructokinase / diphosphate-dependent phosphofructokinase: RM25_0790.
- D-Ribulose 5-phosphate <=> D-Ribulose. ATP + D-Ribulose <=> ADP + D-Ribulose 5-phosphate (R01526, EC 2.7.1.16). Catalysed by L-ribulokinase: RM25_0617, RM25_2118.
- GTP <=> Guanosine 3'-diphosphate 5'-triphosphate. ATP + GTP <=> AMP + Guanosine 3'-diphosphate 5'-triphosphate (R00429, EC 2.7.6.5). Catalysed by GTP diphosphokinase / guanosine-3',5'-bis(diphosphate) 3'-diphosphatase: RM25_1027.
- Guanosine 3'-diphosphate 5'-triphosphate <=> Guanosine 3',5'-bis(diphosphate). Guanosine 3'-diphosphate 5'-triphosphate + H2O <=> Guanosine 3',5'-bis(diphosphate) + Orthophosphate (R03409, EC 3.6.1.11, 3.6.1.40). Catalysed by exopolyphosphatase / guanosine-5'-triphosphate,3'-diphosphate pyrophosphatase: RM25_1645.
- Guanosine 3',5'-bis(diphosphate) <=> GDP. Guanosine 3',5'-bis(diphosphate) + H2O <=> GDP + Diphosphate (R00336, EC 3.1.7.2). Catalysed by GTP diphosphokinase / guanosine-3',5'-bis(diphosphate) 3'-diphosphatase: RM25_1027.
- GDP <=> GTP. GTP + Pyruvate <=> GDP + Phosphoenolpyruvate (R00430, EC 2.7.1.40). Catalysed by pyruvate kinase: RM25_1458.
- Guanosine <=> Guanine. Guanosine + H2O <=> Guanine + D-Ribose (R01677, EC 3.2.2.1). Catalysed by purine nucleosidase: RM25_1839.
- Guanine <=> GMP. GMP + Diphosphate <=> Guanine + 5-Phospho-alpha-D-ribose 1-diphosphate (R01229, EC 2.4.2.8). Catalysed by hypoxanthine phosphoribosyltransferase: RM25_1938.
- Xanthosine <=> Xanthine. Xanthosine + H2O <=> Xanthine + D-Ribose (R02143, EC 3.2.2.1). Catalysed by purine nucleosidase: RM25_1839.
- Xanthine <=> Xanthosine 5'-phosphate. Xanthosine 5'-phosphate + Diphosphate <=> Xanthine + 5-Phospho-alpha-D-ribose 1-diphosphate (R02142, EC 2.4.2.8). Catalysed by hypoxanthine phosphoribosyltransferase: RM25_1938.
- dGTP <=> dGMP. dGTP + H2O <=> dGMP + Diphosphate (R01855, EC 3.6.1.-). Catalysed by XTP/dITP diphosphohydrolase: RM25_0727.
- dGTP <=> Deoxyguanosine. dGTP + H2O <=> Deoxyguanosine + Triphosphate (R01856, EC 3.1.5.1). Catalysed by dGTPase: RM25_1244.
- Dihydrofolate <=> Folate. Dihydrofolate + NAD+ <=> Folate + NADH + H+ (R02235, EC 1.5.1.3). Catalysed by dihydrofolate reductase: RM25_0729.
- Folate <=> Tetrahydrofolate. Tetrahydrofolate + 2 NAD+ <=> Folate + 2 NADH + 2 H+ (R00937, EC 1.5.1.3). Catalysed by dihydrofolate reductase: RM25_0729.
- Folinic acid <=> 5,10-Methenyltetrahydrofolate. ATP + Folinic acid + H+ <=> ADP + Orthophosphate + 5,10-Methenyltetrahydrofolate (R02301, EC 6.3.3.2). Catalysed by 5-formyltetrahydrofolate cyclo-ligase: RM25_1722.
- Tetrahydrofolate <=> 10-Formyltetrahydrofolate. L-Methionyl-tRNA + 10-Formyltetrahydrofolate <=> Tetrahydrofolate + N-Formylmethionyl-tRNA (R03940, EC 2.1.2.9). Catalysed by methionyl-tRNA formyltransferase: RM25_1052.
- Tetrahydrofolate <=> 5,10-Methenyltetrahydrofolate. 5'-Phosphoribosylglycinamide + 5,10-Methenyltetrahydrofolate + H2O <=> 5'-Phosphoribosyl-N-formylglycinamide + Tetrahydrofolate (R04326, EC 2.1.2.2). Catalysed by phosphoribosylglycinamide formyltransferase 1: RM25_0644.
- Folate <=> Tetrahydrofolate. Tetrahydrofolate + 2 NADP+ <=> Folate + 2 NADPH + 2 H+ (R00940, EC 1.5.1.3). Catalysed by dihydrofolate reductase: RM25_0729.
- Dihydrofolate <=> Folate. Dihydrofolate + NADP+ <=> Folate + NADPH + H+ (R02236, EC 1.5.1.3). Catalysed by dihydrofolate reductase: RM25_0729.
- Thiosulfate <=> Sulfite. Thiosulfate + Cyanide ion <=> Sulfite + Thiocyanate (R01931, EC 2.8.1.1). Catalysed by thiosulfate/3-mercaptopyruvate sulfurtransferase: RM25_2221.
- Adenylyl sulfate <=> P1,P4-Bis(5'-adenosyl)tetraphosphate. Adenylyl sulfate + ATP <=> Sulfate + P1,P4-Bis(5'-adenosyl)tetraphosphate (R01618, EC 2.7.7.53). Catalysed by ATP adenylyltransferase: RM25_0948.
- Adenosine <=> Adenine. Adenosine + H2O <=> Adenine + D-Ribose (R01245, EC 3.2.2.1). Catalysed by purine nucleosidase: RM25_1839.
- Adenosine <=> Adenine. Adenosine + Orthophosphate <=> Adenine + alpha-D-Ribose 1-phosphate (R01561, EC 2.4.2.1). Catalysed by purine-nucleoside/S-methyl-5'-thioadenosine phosphorylase / adenosine deaminase: RM25_1465.
- AMP <=> Adenine. AMP + Diphosphate <=> Adenine + 5-Phospho-alpha-D-ribose 1-diphosphate (R00190, EC 2.4.2.7). Catalysed by adenine phosphoribosyltransferase: RM25_1026.
- P1,P4-Bis(5'-adenosyl)tetraphosphate <=> ADP. ADP + ATP <=> Orthophosphate + P1,P4-Bis(5'-adenosyl)tetraphosphate (R00126, EC 2.7.7.53). Catalysed by ATP adenylyltransferase: RM25_0948.
- 3',5'-Cyclic AMP <=> AMP. 3',5'-Cyclic AMP + H2O <=> AMP (R00191, EC 3.1.4.53). Catalysed by 3',5'-cyclic-AMP phosphodiesterase: RM25_0836.
- dATP <=> dADP. dATP + Pyruvate <=> dADP + Phosphoenolpyruvate (R01138, EC 2.7.1.40). Catalysed by pyruvate kinase: RM25_1458.
- dADP <=> dAMP. ATP + dAMP <=> ADP + dADP (R01547, EC 2.7.4.3). Catalysed by adenylate kinase: RM25_0559.
- Deoxyadenosine <=> Deoxyinosine. Deoxyadenosine + H2O <=> Deoxyinosine + Ammonia (R02556, EC 3.5.4.4). Catalysed by adenosine deaminase: RM25_0405.
- Methanesulfonic acid <=> Sulfite. Methanesulfonic acid + Reduced FMN + Oxygen <=> FMN + Sulfite + H2O + Formaldehyde (R10206, EC 1.14.14.34, 1.14.14.5). Catalysed by FMN reductase: RM25_0551.
- Dimethyl sulfide <=> Dimethyl sulfoxide. Dimethyl sulfide + Menaquinone + H2O <=> Dimethyl sulfoxide + Menaquinol (R09501, EC 1.8.5.3). Catalysed by anaerobic dimethyl sulfoxide reductase subunit A: RM25_1964; anaerobic dimethyl sulfoxide reductase subunit B: RM25_1963.
- Cob(I)yrinate a,c diamide <=> Adenosyl cobyrinate a,c diamide. Cob(I)yrinate a,c diamide + ATP <=> Adenosyl cobyrinate a,c diamide + Triphosphate (R05220, EC 2.5.1.17). Catalysed by cob(I)alamin adenosyltransferase: RM25_1124; cob(I)alamin adenosyltransferase: RM25_0969.
- 1-(5'-Phosphoribosyl)-5-amino-4-imidazolecarboxamide <=> 5-Amino-4-imidazolecarboxyamide. 1-(5'-Phosphoribosyl)-5-amino-4-imidazolecarboxamide + Diphosphate <=> 5-Amino-4-imidazolecarboxyamide + 5-Phospho-alpha-D-ribose 1-diphosphate (R04378, EC 2.4.2.7). Catalysed by adenine phosphoribosyltransferase: RM25_1026.
- Inosine <=> Hypoxanthine. Inosine + H2O <=> Hypoxanthine + D-Ribose (R01770, EC 3.2.2.1). Catalysed by purine nucleosidase: RM25_1839.
- IMP <=> Hypoxanthine. IMP + Diphosphate <=> Hypoxanthine + 5-Phospho-alpha-D-ribose 1-diphosphate (R01132, EC 2.4.2.8). Catalysed by hypoxanthine phosphoribosyltransferase: RM25_1938.
- IMP <=> GMP. IMP + Ammonia + NADP+ <=> GMP + NADPH + H+ (R01134, EC 1.7.1.7). Catalysed by GMP reductase: RM25_1502.
- Dimethylallyl diphosphate <=> tRNA containing 6-isopentenyladenosine. Dimethylallyl diphosphate + tRNA adenine <=> Diphosphate + tRNA containing 6-isopentenyladenosine (R01122, EC 2.5.1.75). Catalysed by tRNA dimethylallyltransferase: RM25_0887.
- 3-Methyl-2-oxobutanoic acid <=> L-Valine. L-Valine + Pyruvate <=> 3-Methyl-2-oxobutanoic acid + L-Alanine (R01215, EC 2.6.1.66). Catalysed by alanine-synthesizing transaminase: RM25_1322.
- 3-Methyl-2-oxobutanoic acid <=> [Dihydrolipoyllysine-residue (2-methylpropanoyl)transferase] S-(2-methylpropanoyl)dihydrolipoyllysine. 3-Methyl-2-oxobutanoic acid + Enzyme N6-(lipoyl)lysine <=> [Dihydrolipoyllysine-residue (2-methylpropanoyl)transferase] S-(2-methylpropanoyl)dihydrolipoyllysine + CO2 (R01701, EC 1.2.4.4). Catalysed by 2-oxoisovalerate dehydrogenase E1 component subunit alpha: RM25_0205; 2-oxoisovalerate dehydrogenase E1 component subunit beta: RM25_0206.
- 2-Oxobutanoate <=> 2-(alpha-Hydroxypropyl)thiamine diphosphate. 2-Oxobutanoate + Thiamin diphosphate <=> 2-(alpha-Hydroxypropyl)thiamine diphosphate + CO2 (R10996, EC 1.2.4.4). Catalysed by 2-oxoisovalerate dehydrogenase E1 component subunit alpha: RM25_0205; 2-oxoisovalerate dehydrogenase E1 component subunit beta: RM25_0206.
- 2-(alpha-Hydroxypropyl)thiamine diphosphate <=> Enzyme N6-(S-propyldihydrolipoyl)lysine. 2-(alpha-Hydroxypropyl)thiamine diphosphate + Enzyme N6-(lipoyl)lysine <=> Enzyme N6-(S-propyldihydrolipoyl)lysine + Thiamin diphosphate (R10997, EC 1.2.4.4). Catalysed by 2-oxoisovalerate dehydrogenase E1 component subunit alpha: RM25_0205; 2-oxoisovalerate dehydrogenase E1 component subunit beta: RM25_0206.
- (S)-3-Methyl-2-oxopentanoic acid <=> [Dihydrolipoyllysine-residue (2-methylpropanoyl)transferase] S-(2-methylbutanoyl)dihydrolipoyllysine. (S)-3-Methyl-2-oxopentanoic acid + Enzyme N6-(lipoyl)lysine <=> [Dihydrolipoyllysine-residue (2-methylpropanoyl)transferase] S-(2-methylbutanoyl)dihydrolipoyllysine + CO2 (R04225, EC 1.2.4.4). Catalysed by 2-oxoisovalerate dehydrogenase E1 component subunit alpha: RM25_0205; 2-oxoisovalerate dehydrogenase E1 component subunit beta: RM25_0206.
- (S)-2-Methylbutanoyl-CoA <=> [Dihydrolipoyllysine-residue (2-methylpropanoyl)transferase] S-(2-methylbutanoyl)dihydrolipoyllysine. (S)-2-Methylbutanoyl-CoA + Enzyme N6-(dihydrolipoyl)lysine <=> CoA + [Dihydrolipoyllysine-residue (2-methylpropanoyl)transferase] S-(2-methylbutanoyl)dihydrolipoyllysine (R03174, EC 2.3.1.168). Catalysed by 2-oxoisovalerate dehydrogenase E2 component (dihydrolipoyl transacylase): RM25_0207.
- D-Fructose <=> D-Fructose 6-phosphate. ATP + D-Fructose <=> ADP + D-Fructose 6-phosphate (R00760, EC 2.7.1.4). Catalysed by fructokinase: RM25_0369.
- D-Fructose 1-phosphate <=> Glycerone phosphate. D-Fructose 1-phosphate <=> Glycerone phosphate + D-Glyceraldehyde (R02568, EC 4.1.2.13). Catalysed by fructose-bisphosphate aldolase, class I: RM25_2323; fructose-bisphosphate aldolase, class II: RM25_1824.
- D-Mannose <=> D-Mannose 6-phosphate. Protein N(pi)-phospho-L-histidine + D-Mannose <=> Protein histidine + D-Mannose 6-phosphate (R02630, EC 2.7.1.191). Catalysed by mannose PTS system EIIA component: RM25_1094.
- beta-D-Glucose <=> beta-D-Glucose 6-phosphate. Polyphosphate + beta-D-Glucose <=> Polyphosphate + beta-D-Glucose 6-phosphate (R02187, EC 2.7.1.63). Catalysed by polyphosphate glucokinase: RM25_0244.
- CTP <=> CMP. CTP + H2O <=> CMP + Diphosphate (R00515, EC 3.6.1.-). Catalysed by nucleoside triphosphate pyrophosphatase: RM25_0681.
- CDP <=> CMP. ATP + CMP <=> ADP + CDP (R00512, EC 2.7.4.25). Catalysed by CMP/dCMP kinase: RM25_1064.
- dUDP <=> dUMP. ATP + dUMP <=> ADP + dUDP (R02098, EC 2.7.4.9). Catalysed by dTMP kinase: RM25_1957.
- dUMP <=> dCMP. dCMP + H2O <=> dUMP + Ammonia (R01663, EC 3.5.4.12). Catalysed by dCMP deaminase: RM25_0465.
- L-Serine <=> Dehydroalanine. L-Serine <=> Dehydroalanine + H2O (R00590, EC 4.3.1.17). Catalysed by L-serine dehydratase: RM25_1766.
- L-Serine <=> 5,10-Methylenetetrahydromethanopterin. L-Serine + 5,6,7,8-Tetrahydromethanopterin <=> 5,10-Methylenetetrahydromethanopterin + Glycine + H2O (R09099, EC 2.1.2.1). Catalysed by glycine hydroxymethyltransferase: RM25_1781.
- Chitobiose <=> N-Acetyl-D-glucosamine. Chitobiose + H2O <=> 2 N-Acetyl-D-glucosamine (R00022, EC 3.2.1.52). Catalysed by beta-N-acetylhexosaminidase: RM25_1911.
- Uroporphyrinogen I <=> Coproporphyrinogen I. Uroporphyrinogen I <=> Coproporphyrinogen I + 4 CO2 (R04972, EC 4.1.1.37). Catalysed by uroporphyrinogen decarboxylase: RM25_1803.
- Hydroxyproline <=> L-1-Pyrroline-3-hydroxy-5-carboxylate. Hydroxyproline + NAD+ <=> L-1-Pyrroline-3-hydroxy-5-carboxylate + NADH + H+ (R03291, EC 1.5.1.2). Catalysed by pyrroline-5-carboxylate reductase: RM25_1915.
- Hydroxyproline <=> L-1-Pyrroline-3-hydroxy-5-carboxylate. Hydroxyproline + NADP+ <=> L-1-Pyrroline-3-hydroxy-5-carboxylate + NADPH + H+ (R03293, EC 1.5.1.2). Catalysed by pyrroline-5-carboxylate reductase: RM25_1915.
- alpha-D-Ribose 1-phosphate <=> D-Ribose 5-phosphate (R01057, EC 5.4.2.2). Catalysed by phosphoglucomutase: RM25_1116.
- UMP <=> UTP. UTP + H2O <=> UMP + Diphosphate (R00662, EC 3.6.1.-). Catalysed by nucleoside triphosphate pyrophosphatase: RM25_0681.
- UMP <=> Uracil. UMP + Diphosphate <=> Uracil + 5-Phospho-alpha-D-ribose 1-diphosphate (R00966, EC 2.4.2.9). Catalysed by uracil phosphoribosyltransferase: RM25_1882.
- Thiamin diphosphate <=> Thiamin monophosphate. Thiamin diphosphate + H2O <=> Thiamin monophosphate + Orthophosphate (R00615, EC 3.6.1.-). Catalysed by ribosome biogenesis GTPase / thiamine phosphate phosphatase: RM25_1157.
- Thiamin diphosphate <=> Thiamin triphosphate. Thiamin diphosphate + ADP <=> Thiamin triphosphate + AMP (R11319, EC 2.7.4.3). Catalysed by adenylate kinase: RM25_0559.
- Inositol 1-phosphate <=> myo-Inositol. Inositol 1-phosphate + H2O <=> myo-Inositol + Orthophosphate (R01185, EC 3.1.3.25). Catalysed by myo-inositol-1(or 4)-monophosphatase: RM25_0257.
- myo-Inositol <=> 2,4,6/3,5-Pentahydroxycyclohexanone. myo-Inositol + NAD+ <=> 2,4,6/3,5-Pentahydroxycyclohexanone + NADH + H+ (R01183, EC 1.1.1.18). Catalysed by myo-inositol 2-dehydrogenase / D-chiro-inositol 1-dehydrogenase: RM25_0238, RM25_1811, RM25_2210.
- 2,4,6/3,5-Pentahydroxycyclohexanone <=> 3D-3,5/4-Trihydroxycyclohexane-1,2-dione. 2,4,6/3,5-Pentahydroxycyclohexanone <=> 3D-3,5/4-Trihydroxycyclohexane-1,2-dione + H2O (R02782, EC 4.2.1.44). Catalysed by inosose dehydratase: RM25_0237, RM25_1809, RM25_2209.
- 3D-3,5/4-Trihydroxycyclohexane-1,2-dione <=> 5-Deoxy-D-glucuronate. 3D-3,5/4-Trihydroxycyclohexane-1,2-dione + H2O <=> 5-Deoxy-D-glucuronate (R08603, EC 3.7.1.22). Catalysed by 3D-(3,5/4)-trihydroxycyclohexane-1,2-dione acylhydrolase (decyclizing): RM25_1817.
- 5-Deoxy-D-glucuronate <=> 2-Deoxy-5-keto-D-gluconic acid (R08503, EC 5.3.1.30). Catalysed by 5-deoxy-glucuronate isomerase: RM25_1816.
- 1-Phosphatidyl-D-myo-inositol <=> Phosphatidyl-myo-inositol monomannoside. GDP-D-mannose + 1-Phosphatidyl-D-myo-inositol <=> GDP + Phosphatidyl-myo-inositol monomannoside (R12038, EC 2.4.1.345). Catalysed by phosphatidyl-myo-inositol alpha-mannosyltransferase: RM25_0951.
- Phosphatidyl-myo-inositol monomannoside <=> Triacylated phosphatidyl-myo-inositol monomannoside. Acyl-CoA + Phosphatidyl-myo-inositol monomannoside <=> CoA + Triacylated phosphatidyl-myo-inositol monomannoside (R12039, EC 2.3.1.265). Catalysed by phosphatidylinositol dimannoside acyltransferase: RM25_0950.
- Triacylated phosphatidyl-myo-inositol dimannoside <=> Triacylated phosphatidyl-myo-inositol trimannoside. GDP-D-mannose + Triacylated phosphatidyl-myo-inositol dimannoside <=> GDP + Triacylated phosphatidyl-myo-inositol trimannoside (R11994, EC 2.4.1.-). Catalysed by alpha-1,6-mannosyltransferase: RM25_0570.
- Phosphatidyl-myo-inositol dimannoside <=> Triacylated phosphatidyl-myo-inositol dimannoside. Acyl-CoA + Phosphatidyl-myo-inositol dimannoside <=> CoA + Triacylated phosphatidyl-myo-inositol dimannoside (R12042, EC 2.3.1.265). Catalysed by phosphatidylinositol dimannoside acyltransferase: RM25_0950.
- 2-Polyprenyl-6-methoxy-1,4-benzoquinone <=> 2-Polyprenyl-3-methyl-6-methoxy-1,4-benzoquinone. 2-Polyprenyl-6-methoxy-1,4-benzoquinone + S-Adenosyl-L-methionine <=> 2-Polyprenyl-3-methyl-6-methoxy-1,4-benzoquinone + S-Adenosyl-L-homocysteine (R08774). Catalysed by demethylmenaquinone methyltransferase / 2-methoxy-6-polyprenyl-1,4-benzoquinol methylase: RM25_0471.
- Links Ubiquinol and Ubiquinone. 2 Ubiquinol + Oxygen + 4 H+ <=> 2 Ubiquinone + 2 H2O + 4 H+ (R11325, EC 7.1.1.7). Catalysed by cytochrome bd ubiquinol oxidase subunit I: RM25_0178; cytochrome bd ubiquinol oxidase subunit II: RM25_0179.
- meso-2,6-Diaminoheptanedioate <=> UDP-N-acetylmuramoyl-L-alanyl-gamma-D-glutamyl-meso-2,6-diaminopimelate. ATP + UDP-N-acetylmuramoyl-L-alanyl-D-glutamate + meso-2,6-Diaminoheptanedioate <=> ADP + Orthophosphate + UDP-N-acetylmuramoyl-L-alanyl-gamma-D-glutamyl-meso-2,6-diaminopimelate (R02788, EC 6.3.2.13). Catalysed by UDP-N-acetylmuramoyl-L-alanyl-D-glutamate--2,6-diaminopimelate ligase: RM25_1474.

This pathway is Metabolic pathways - Propionibacterium freudenreichii subsp. freudenreichii DSM 20271.
KEGG pathway pfre01100
